AGORA2 Acinetobacter baumannii NIPH 60: Fatty acid oxidation
Organism: Acinetobacter baumannii NIPH 60
8 reactions and 11 genes.

1. acetyl-CoA C-acyltransferase (butanoyl-CoA) (r), EC 2.3.1.16
   Acetyl-CoA + Butanoyl-CoA ⇌ 3-Oxohexanoyl-CoA + Coenzyme A  (cytosol)
   Genes: (F961_RS20935 or F961_RS05470 or F961_RS05425 or F961_RS13555 or F961_RS11900) or (F961_RS13555 or F961_RS05470 or F961_RS20935 or F961_RS12995 or F961_RS15365 or F961_RS11900 or F961_RS05425 or F961_RS12805)

2. acetyl-CoA C-acyltransferase (hexanoyl-CoA) (r), EC 2.3.1.16
   Acetyl-CoA + Hexanoyl-CoA (n-C6:0CoA) ⇌ 3-Oxooctanoyl-CoA + Coenzyme A  (cytosol)
   Genes: F961_RS13555 or F961_RS05470 or F961_RS05425 or F961_RS20935 or F961_RS11900

3. acetyl-CoA C-acyltransferase (octanoyl-CoA) (r), EC 2.3.1.16
   Acetyl-CoA + Octanoyl-CoA (n-C8:0CoA) ⇌ 3-Oxodecanoyl-CoA + Coenzyme A  (cytosol)
   Genes: F961_RS11900 or F961_RS20935 or F961_RS05425 or F961_RS05470 or F961_RS13555

4. acetyl-CoA C-acyltransferase (decanoyl-CoA) (r), EC 2.3.1.16
   Acetyl-CoA + Decanoyl-CoA (n-C10:0CoA) ⇌ 3-Oxododecanoyl-CoA + Coenzyme A  (cytosol)
   Genes: F961_RS13555 or F961_RS05425 or F961_RS05470 or F961_RS20935 or F961_RS11900

5. acetyl-CoA C-acyltransferase (dodecanoyl-CoA) (r), EC 2.3.1.16
   Acetyl-CoA + Dodecanoyl-CoA (n-C12:0CoA) ⇌ 3-Oxotetradecanoyl-CoA + Coenzyme A  (cytosol)
   Genes: F961_RS05425 or F961_RS05470 or F961_RS20935 or F961_RS13555 or F961_RS11900

6. acetyl-CoA C-acyltransferase (tetradecanoyl-CoA) (r), EC 2.3.1.16
   Acetyl-CoA + Tetradecanoyl-CoA (n-C14:0CoA) ⇌ 3-oxopalmitoyl-CoA(4-) + Coenzyme A  (cytosol)
   Genes: F961_RS05425 or F961_RS05470 or F961_RS20935 or F961_RS13555 or F961_RS11900

7. Acetyl Coenzyme A Acp Transacylase, EC 2.3.1.38
   acyl carrier protein + Acetyl-CoA ⇌ Acetyl-ACP + Coenzyme A  (cytosol)
   Genes: unknown gene and F961_RS16130

8. Malonyl Coenzyme A-Acp Transacylase, EC 2.3.1.85
   acyl carrier protein + Malonyl-CoA ⇌ Coenzyme A + Malonyl-[acyl-carrier protein]  (cytosol)
   Genes: F961_RS18290 or F961_RS14985

Genes: F961_RS20935, F961_RS05470, F961_RS05425, F961_RS13555, F961_RS11900, F961_RS12995, F961_RS15365, F961_RS12805, F961_RS16130, F961_RS18290, F961_RS14985